Cyanoamino acid metabolism - Bordetella sp. J329
KEGG pathway boj00460
Organism: Bordetella sp. J329 (Prokaryotes > Bacteria > Betaproteobacteria > Bordetella)
Derived from the reference map by orthology, which does not show that the pathway is active here.
Class: Metabolism > Metabolism of other amino acids

[Reactions]
  alpha-Aminopropiononitrile => Alanine. alpha-Aminopropiononitrile + 2 H2O <=> Alanine + Ammonia (R03542, EC 3.5.5.1). Catalysed by nitrilase: CBF45_09665.
  gamma-Amino-gamma-cyanobutanoate => Glutamate. gamma-Amino-gamma-cyanobutanoate + 2 H2O <=> Glutamate + Ammonia (R01887, EC 3.5.5.1). Catalysed by nitrilase: CBF45_09665.
  L-Asparagine => L-Aspartate. L-Asparagine + H2O <=> L-Aspartate + Ammonia (R00485, EC 3.5.1.1). Catalysed by L-asparaginase: CBF45_17325.
  3-Cyano-L-alanine => gamma-Glutamyl-beta-cyanoalanine. 3-Cyano-L-alanine + L-Glutamate <=> gamma-Glutamyl-beta-cyanoalanine + H2O (R03970, EC 2.3.2.2). Catalysed by gamma-glutamyltranspeptidase / glutathione hydrolase: CBF45_03720.
  3-Aminopropiononitrile => gamma-Glutamyl-beta-aminopropiononitrile. 3-Aminopropiononitrile + L-Glutamate <=> gamma-Glutamyl-beta-aminopropiononitrile + H2O (R03971, EC 2.3.2.2). Catalysed by gamma-glutamyltranspeptidase / glutathione hydrolase: CBF45_03720.
  Glycine <=> L-Serine. 5,10-Methylenetetrahydrofolate + Glycine + H2O <=> Tetrahydrofolate + L-Serine (R00945, EC 2.1.2.1). Catalysed by glycine hydroxymethyltransferase: glyA (CBF45_00840), glyA (CBF45_14820).
